One subsystem of EMBL GEMs Peptoniphilus harei ACS 146 V Sch2b, a genome-scale metabolic model of Peptoniphilus harei ACS 146 V Sch2b: 21 reactions and 10 genes.
The model file names no subsystems; reactions are grouped by the subsystem or pathway that their identifiers have in BiGG, VMH, KEGG or MetaCyc, so a group may be only a fragment of its pathway.

1. Chloride transport out via proton antiport (2:1) (periplasm)
   H+ [cytosol] + 2 Chloride [periplasm] → 2 Chloride [cytosol] + H+ [periplasm]
   Genes: WP_005955479.1

2. Copper transport in via permease (no H+)
   Cu2+ [periplasm] → Cu2+ [cytosol]
   Genes: WP_005957219.1

3. Enterochelin Esterase, EC 3.1.1
   Enterochelin + 3 H2O → 3 2,3-dihydroxybenzoylserine + 3 H+  (cytosol)

4. Potassium transport in via proton symport (periplasm)
   H+ [periplasm] + Potassium [periplasm] → H+ [cytosol] + Potassium [cytosol]
   Genes: WP_005956482.1 or WP_005957156.1

5. Magnesium (Mg+2) ABC transporter (ubtake, periplasm), EC 3.6.3.2
   ATP [cytosol] + H2O [cytosol] + Magnesium [periplasm] → ADP [cytosol] + H+ [cytosol] + Magnesium [cytosol] + Phosphate [cytosol]
   Genes: WP_005955208.1 or WP_005955491.1

6. Sodium transport out via proton antiport (cytoplasm to periplasm)
   Sodium [cytosol] + H+ [periplasm] → H+ [cytosol] + Sodium [periplasm]
   Genes: WP_005955366.1

7. Ammonia reversible transport (periplasm)
   Ammonium [periplasm] ⇌ Ammonium [cytosol]
   Genes: none (spontaneous)

8. Nitrite transport in via proton symport, reversible (periplasm)
   H+ [periplasm] + Nitrite [periplasm] ⇌ H+ [cytosol] + Nitrite [cytosol]
   Genes: WP_005956890.1

9. Cadmium (Cd+2) transport out via proton antiport (periplasm)
   Cadmium [cytosol] + H+ [periplasm] → H+ [cytosol] + Cadmium [periplasm]
   Genes: WP_005957099.1

10. Cadmium (+2) transport in via permease (no H+)
   Cadmium [periplasm] → Cadmium [cytosol]
   Genes: WP_005957219.1

11. Cobalt (Co+2) transport out via proton antiport (periplasm)
   Co2+ [cytosol] + H+ [periplasm] → H+ [cytosol] + Co2+ [periplasm]
   Genes: WP_005957099.1

12. Cobalt transport in via permease (no H+)
   Co2+ [periplasm] → Co2+ [cytosol]
   Genes: WP_005957219.1

13. Iron (Fe+2) transport out via proton antiport (periplasm)
   Fe2+ [cytosol] + H+ [periplasm] → H+ [cytosol] + Fe2+ [periplasm]
   Genes: WP_005957099.1

14. Iron (+2) transport in via permease (no H+)
   Fe2+ [periplasm] → Fe2+ [cytosol]
   Genes: WP_005957219.1

15. Manganese (Mn+2) transport out via proton antiport (periplasm)
   Mn2+ [cytosol] + H+ [periplasm] → H+ [cytosol] + Mn2+ [periplasm]
   Genes: WP_005957099.1

16. Manganese transport in via permease (no H+)
   Mn2+ [periplasm] → Mn2+ [cytosol]
   Genes: WP_005957219.1

17. Nickle (Ni+2) transport out via proton antiport (periplasm)
   Nickel [cytosol] + H+ [periplasm] → H+ [cytosol] + Nickel [periplasm]
   Genes: WP_005957099.1

18. Nickel (+2) transport in via permease (no H+)
   Nickel [periplasm] → Nickel [cytosol]

19. Zinc (Zn+2) ABC transporter, efflux (periplasm), EC 3.6.3.5
   ATP [cytosol] + H2O [cytosol] + Zinc [cytosol] → ADP [cytosol] + H+ [cytosol] + Phosphate [cytosol] + Zinc [periplasm]
   Genes: WP_005955776.1

20. Zinc transport in via permease (no H+)
   Zinc [periplasm] → Zinc [cytosol]
   Genes: WP_005957219.1

21. Zinc (Zn+2) transport out via proton antiport (periplasm)
   Zinc [cytosol] + H+ [periplasm] → H+ [cytosol] + Zinc [periplasm]
   Genes: WP_005957099.1

Genes: WP_005957099.1, WP_005957219.1, WP_005955479.1, WP_005956482.1, WP_005957156.1, WP_005955208.1, WP_005955491.1, WP_005955366.1, WP_005956890.1, WP_005955776.1

Subsystem: Inorganic Ion Transport and Metabolism